iYL1228 strain model KP9724: genome-scale metabolic model of Klebsiella pneumoniae strain KP9724
A strain model derived from iYL1228 by gene presence; gene names are those of the reference strain.

The model has 2186 reactions, 1658 metabolites and 1146 genes. Metabolites by compartment: cytosol 971, periplasm 398, extracellular space 289.

Subsystems (reactions, genes):
- Extracellular exchange: 289, 0
- Transport, Outer Membrane Porin: 240, 4
- Glycerophospholipid Metabolism: 197, 20
- Cofactor and Prosthetic Group Biosynthesis: 149, 135
- Tranpsort, Inner Membrane: 147, 125
- Alternate Carbon Metabolism: 137, 120
- Cell Envelope Biosynthesis: 125, 41
- Nucleotide Salvage Pathway: 120, 59
- Transport, Inner Membrane: 88, 92
- Inorganic Ion Transport and Metabolism: 55, 56
- Lipopolysaccharide Biosynthesis / Recycling: 42, 29
- Membrane Lipid Metabolism: 41, 16
- Oxidative Phosphorylation: 37, 72
- Arginine and Proline Metabolism: 35, 40
- Murein Recycling: 33, 27
- Transport, Outer Membrane: 28, 14
- Purine and Pyrimidine Biosynthesis: 24, 22
- Tyrosine, Tryptophan, and Phenylalanine Metabolism: 21, 24
- Methionine Metabolism: 21, 20
- tRNA charging: 21, 22
- Glycolysis/Gluconeogenesis: 21, 28
- Exchange: 20, 6
- Transport: 19, 3
- Valine, Leucine, and Isoleucine Metabolism: 18, 21
- Unassigned: 18, 26
- Threonine and Lysine Metabolism: 17, 20
- Fatty Acid  Biosynthesis: 15, 3
- Histidine Metabolism: 15, 14
- Vitamin B12 Metabolism: 14, 13
- Citric Acid Cycle: 12, 18
- Cysteine Metabolism: 12, 23
- Glycine and Serine Metabolism: 12, 11
- Pyruvate Metabolism: 10, 26
- Pentose Phosphate Pathway: 10, 11
- Murein Biosynthesis: 10, 9
- Tyrosine metabolism: 9, 10
- Benzoate degradation: 8, 13
- Alanine and Aspartate Metabolism: 8, 10
- Anaplerotic Reactions: 8, 9
- Inositol Metabolism: 6, 7
- Nitrogen Metabolism: 6, 4
- Pentose and Glucuronate Interconversions: 6, 6
- Purine Metabolism: 6, 9
- Methylglyoxal Metabolism: 5, 8
- Lysine Metabolism: 5, 5
- Starch and Sucrose Metabolism: 5, 9
- Folate Metabolism: 5, 4
- Glutamate Metabolism: 5, 7
- Glycine, Serine and threonine metabolism: 3, 1
- Biomass and maintenance functions: 3, 1
- Phenylalanine Metabolism: 3, 10
- Glycerolipid Metabolism: 2, 7
- Butanoate Metabolism: 2, 1
- Tranport: 2, 1
- Glyoxylate Metabolism: 2, 2
- Glycerolipid metabolism: 2, 1
- Intracellular source/sink: 2, 0
- Amino acid, ala: 1, 0
- Alanine Aspartate Metabolism: 1, 1
- Transport, Extracellular: 1, 1
- Glutamate metabolism: 1, 2
- Purine Metabolism, Transport: 1, 1
- Riboflavin Metabolism: 1, 1
- Nucleotide Metabolism: 1, 0
- Thiamine Metabolism: 1, 1
- Tryptophan metabolism: 1, 2
- Urea Cycle: 1, 3

Biomass reaction Biomass: 0.007 ADP-L-glycero-D-manno-heptose [cytosol] + 0.621 L-Alanine [cytosol] + 0.306 L-Arginine [cytosol] + 0.204 L-Asparagine [cytosol] + 0.31 L-Aspartate [cytosol] + 71.785 ATP C10H12N5O13P3 [cytosol] + 0.0013 Cardiolipin (tetrahexadecanoyl, n-C16:0) [periplasm] + 0.0004 Cardiolipin (tetrahexadec-9-enoyl, n-C16:1) [periplasm] + 0.0002 Cardiolipin (tetraoctadec-11-enoyl, n-C18:1) [periplasm] + 0.117 CTP C9H12N3O14P3 [cytosol] + 0.078 L-Cysteine [cytosol] + 0.017 DATP C10H12N5O12P3 [cytosol] + 0.022 DCTP C9H12N3O13P3 [cytosol] + 0.022 DGTP C10H12N5O13P3 [cytosol] + 0.142 DTDP-L-rhamnose [cytosol] + 0.017 DTTP C10H13N2O14P3 [cytosol] + 0.011 D-Glucosamine 6-phosphate [cytosol] + 0.251 L-Glutamine [cytosol] + 0.304 L-Glutamate [cytosol] + 0.539 Glycine [cytosol] + 0.124 GTP C10H12N5O14P3 [cytosol] + 66.5191 H2O [cytosol] + 0.089 L-Histidine [cytosol] + 0.199 L-Isoleucine [cytosol] + 0.005 3-Deoxy-D-manno-2-octulosonate [cytosol] + 0.383 L-Leucine [cytosol] + 0.0204 2,3,2'3'-Tetrakis(beta-hydroxymyristoyl)-D-glucosaminyl-1,6-beta-D-glucosamine 1,4'-bisphosphate [cytosol] + 0.239 L-Lysine [cytosol] + 0.053 D-Mannose 1-phosphate [cytosol] + 0.095 L-Methionine [cytosol] + 0.011 Two disacharide linked murein units, pentapeptide crosslinked tetrapeptide (A2pm->D-ala) (middle of chain) [periplasm] + 0.01148 Phosphatidylethanolamine (dihexadecanoyl, n-C16:0) [cytosol] + 0.02952 Phosphatidylethanolamine (dihexadecanoyl, n-C16:0) [periplasm] + 0.00364 Phosphatidylethanolamine (dihexadec-9enoyl, n-C16:1) [cytosol] + 0.00936 Phosphatidylethanolamine (dihexadec-9enoyl, n-C16:1) [periplasm] + 0.00224 Phosphatidylethanolamine (dioctadec-11-enoyl, n-C18:1) [cytosol] + 0.00576 Phosphatidylethanolamine (dioctadec-11-enoyl, n-C18:1) [periplasm] + 0.001185 Phosphatidylglycerol (dihexadecanoyl, n-C16:0) [cytosol] + 0.001015 Phosphatidylglycerol (dihexadecanoyl, n-C16:0) [periplasm] + 0.000377 Phosphatidylglycerol (dihexadec-9-enoyl, n-C16:1) [cytosol] + 0.000323 Phosphatidylglycerol (dihexadec-9-enoyl, n-C16:1) [periplasm] + 0.000215 Phosphatidylglycerol (dioctadec-11-enoyl, n-C18:1) [cytosol] + 0.000185 Phosphatidylglycerol (dioctadec-11-enoyl, n-C18:1) [periplasm] + 0.211 L-Phenylalanine [cytosol] + 0.191 L-Proline [cytosol] + 0.444 L-Serine [cytosol] + 0.265 L-Threonine [cytosol] + 0.066 L-Tryptophan [cytosol] + 0.0408 Tetradecanoate (n-C14:0) [cytosol] + 0.066 L-Tyrosine [cytosol] + 0.003 UDPglucose [cytosol] + 0.076 UDPgalactose [cytosol] + 0.001 UDPgalacturonate [cytosol] + 0.107 UTP C9H11N2O15P3 [cytosol] + 0.319 L-Valine [cytosol] => 71.7 ADP C10H12N5O10P2 [cytosol] + 71.7 H+ [cytosol] + 71.7 Phosphate [cytosol] + 0.51169 Diphosphate [cytosol]